One subsystem of AGORA 1.03 Streptococcus intermedius JTH08, a genome-scale metabolic model of Streptococcus intermedius JTH08: 14 reactions and 10 genes.

- L-argininium(1+) + H2O => L-citrulline + Ammonium in the cytosol. Arginine deiminase, encoded by g.27005.CDS.870 or g.27005.CDS.870.
- ATP + CO2 + Ammonium <=> ADP + Carbamoyl phosphate + 2 H+ in the cytosol. Carbamate kinase (EC 2.7.2.2), encoded by g.27005.CDS.609.
- N(2)-acetyl-L-ornithine + Carbamoyl phosphate => N-Acetyl-L-citrulline + phosphate in the cytosol. N-acetylornithine carbamoyltransferase, encoded by 591365.3.peg.564.
- Carbamoyl phosphate + N2-Succinyl-L-ornithine => phosphate + N-succinyl-L-citrulline in the cytosol. N-succinyl-L-ornithine transcarbamylase, no gene assigned.
- H2O + N-succinyl-L-citrulline => L-citrulline + H+ + Succinate in the cytosol. N-succinyl-L-citrulline desuccinylase (spontaneous), no gene assigned.
- Ornithine + Succinate => H2O + N2-Succinyl-L-ornithine in the cytosol. putative succinylornthine synthesis (hypothetical reaction), no gene assigned.
- 2-Oxoglutarate + erythro-4-hydroxy-L-glutamate(1-) => 4-hydroxy-2-oxoglutarate(2-) + L-glutamate(1-) in the cytosol. L-Erythro-4-Hydroxyglutamate:2-Oxoglutarate Aminotransferase (EC 2.6.1.23), encoded by g.27005.CDS.711 or g.27005.CDS.331 or g.27005.CDS.444.
- 4-hydroxy-2-oxoglutarate(2-) <=> glyoxylate + pyruvate in the cytosol. 2-dehydro-3-deoxy-phosphogluconate aldolase (EC 4.1.3.16, 4.1.3.42), encoded by (g.27005.CDS.1759 and g.27005.CDS.1759) or g.27005.CDS.1759.
- N(2)-acetyl-L-ornithine + L-glutamate(1-) <=> N-acetyl-L-glutamate(2-) + Ornithine in the cytosol. ornithine transacetylase (EC 2.3.1.35), encoded by 591365.3.peg.1398.
- 2-Oxoglutarate + Ornithine => L-Glutamate 5-semialdehyde + L-glutamate(1-) in the cytosol. ornithine transaminase (EC 2.6.1.13), no gene assigned.
- gamma-glutamyl-gamma-butyraldehyde + H2O + NADP+ <=> gamma-glutamyl-gamma aminobutyric acid + 2 H+ + NADPH in the cytosol. gamma-glutamyl-gamma aminobutyric acid dehydrogenase (EC 1.2.1.-), encoded by g.27005.CDS.1192.
- gamma-glutamyl-gamma-butyraldehyde + H2O + NAD+ <=> gamma-glutamyl-gamma aminobutyric acid + 2 H+ + NADH in the cytosol. Gamma-glutamyl-gamma aminobutyric acid dehydrogenase, NAD, encoded by g.27005.CDS.1192.
- 5-Methylthioadenosine + H2O => 5-Methylthio-D-ribose + Adenine in the cytosol. methylthioadenosine nucleosidase (EC 3.2.2.16, 3.2.2.9), encoded by g.27005.CDS.26 and g.27005.CDS.26.
- 2 H2O + 2 H+ + N2-Succinyl-L-arginine => CO2 + 2 Ammonium + N2-Succinyl-L-ornithine in the cytosol. Succinylarginine dihydrolase (EC 3.5.3.23), encoded by g.27005.CDS.870.

Subsystem: Arginine and proline metabolism